Thiamine metabolism in Gardnerella vaginalis 1500E
Subsystem of 698957.3 (emmamglass/Gardnerella_Pangenome), a genome-scale metabolic model of Gardnerella vaginalis 1500E. It holds 8 reactions and 6 genes.
The model file names no subsystems; reactions are grouped by the subsystem or pathway that their identifiers have in BiGG, VMH, KEGG or MetaCyc, so a group may be only a fragment of its pathway.
Identifiers like gva:HMPREF0424_0892 are KEGG genes, often of other species, which seem to stand in for this genome's matching genes.

1. rxn02485
   Toxopyrimidine => AIR  (cytosol)
   Genes: gva:HMPREF0424_0892

2. Hydroxymethylpyrimidine Kinase (Phosphorylating), EC 2.7.1.49
   ATP + Toxopyrimidine <=> ADP + H+ + 4-Amino-5-phosphomethyl-2-methylpyrimidine  (cytosol)
   Genes: gva:HMPREF0424_1159

3. Hydroxymethylpyrimidine Phosphokinase, EC 2.7.4.7
   4-Amino-5-phosphomethyl-2-methylpyrimidine + ATP <=> 4-Amino-2-methyl-5-diphosphomethylpyrimidine + ADP  (cytosol)
   Genes: gva:HMPREF0424_1159

4. Hydroxyethylthiazole Kinase, EC 2.7.1.50
   4-Methyl-5--2-hydroxyethyl-thiazole + ATP <=> 4-Methyl-5--2-phosphoethyl-thiazole + ADP + H+  (cytosol)
   Genes: gva:HMPREF0424_1158

5. glycine oxidase, EC 1.4.3.19
   Glycine => Iminoglycine + 2 H+  (cytosol)
   Genes: gva:HMPREF0424_1286

6. Rxnqt-4191.D, EC 3.1.3.-, 3.1.3.100, 3.1.3.2
   Thiamine phosphate + H2O => Thiamin + Phosphate + H+  (cytosol)
   Genes: psuu:Psuf_007680

7. Thiamine Pyrophosphokinase, EC 2.7.6.2
   ATP + Thiamin <=> AMP + TPP + H+  (cytosol)
   Genes: gva:HMPREF0424_0473

8. Thiamin Diphosphate Phosphohydrolase, EC 3.6.1.15
   TPP + H2O <=> Phosphate + H+ + Thiamine phosphate  (cytosol)
   Genes: psuu:Psuf_007680

Genes: gva:HMPREF0424_0892, psuu:Psuf_007680, gva:HMPREF0424_1159, gva:HMPREF0424_1158, gva:HMPREF0424_0473, gva:HMPREF0424_1286